312175.13 (emmamglass/PATHGENN): Glycerolipid metabolism
Organism: Leptospira interrogans serovar Bataviae
9 reactions and 17 genes.
The model file names no subsystems; reactions are grouped by the subsystem or pathway that their identifiers have in BiGG, VMH, KEGG or MetaCyc, so a group may be only a fragment of its pathway.
Gene identifiers with a prefix, such as pom:MED152_04280, appear to be sequence matches in KEGG and can belong to other species.

reaction | equation | compartment | EC | gene rule | PMID
Phosphatidylglycerol:Membrane-Derived-Oligosaccharide-D-Glucose Glycerophosphotransferase | Phosphatidylglycerol + Diglucosyl-diacylglycerol <-> Glycerophosphoglycoglycerolipid + 1,2-Diacyl-sn-glycerol | cytosol | 2.7.8.20 | pom:MED152_04280 or gpb:HDN1F_24370 or rxy:Rxyl_0854 | -
Diacylglycerol Acylhydrolase | H2O + 1,2-Diacyl-sn-glycerol <-> Carboxylic acid + Glyceride + H+ | cytosol | 3.1.1.3, 3.1.1.79 | acry:AC20117_02015 or lis:LIL_13096 or scu:SCE1572_50720 or fia:NA23_08610 | -
Monoacylglycerol Acylhydrolase | H2O + Glyceride <-> Carboxylic acid + H+ + Glycerol | cytosol | 3.1.1.23, 3.1.1.79 | lst:LSS_18828 or dfd:Desfe_0908 or lic:LIC_12716 | -
ATP:glycerol 3-phosphotransferase | ATP + Glycerol <-> ADP + H+ + Glycerol-3-phosphate | cytosol | 2.7.1.30 | lil:LA_2119 or lil:LA_3565 | -
UDPglucose:1,2-diacylglycerol 3-D-glucosyltransferase | UDP-glucose + 1,2-Diacyl-sn-glycerol <-> Glcbeta1->3acyl2Gro + UDP | cytosol | 2.4.1.157, 2.4.1.336 | ocy:OSSY52_22400 | -
Triacylglycerol acylhydrolase | Triglyceride + H2O <-> 1,2-Diacyl-sn-glycerol + Fatty acid + H+ | cytosol | 3.1.1.3 | acry:AC20117_02015 or lis:LIL_13096 or scu:SCE1572_50720 or fia:NA23_08610 | -
propane-1,3-diol:NAD+ 1-oxidoreductase | 1,3-Propanediol + NAD <-> 3-Hydroxypropanal + NADH + H+ | cytosol | 1.1.1.202 | bce:BC2176 | -
Digalactosyl-diacylglycerol galactohydrolase | 2,3-Di-O-acyl-1-O-(6-O-alpha-D-galactosyl-beta-D-galactosyl)-D- glycerol + H2O <-> MGDG + alpha-D-Galactose | cytosol | 3.2.1.22 | lis:LIL_12491 | -
D-Glyceraldehyde:Nad+ Oxidoreductase | H2O + NAD + D-Glyceraldehyde -> NADH + 2 H+ + Glycerate | cytosol | 1.2.1.3 | sld:T261_0279 or lil:LA_0869 | -

Genes: pom:MED152_04280, gpb:HDN1F_24370, rxy:Rxyl_0854, acry:AC20117_02015, lis:LIL_13096, scu:SCE1572_50720, fia:NA23_08610, bce:BC2176, lis:LIL_12491, ocy:OSSY52_22400, lil:LA_2119, lil:LA_3565, lst:LSS_18828, dfd:Desfe_0908, lic:LIC_12716, sld:T261_0279, lil:LA_0869